tRNA charging in Eubacterium limosum
Subsystem of Generated by homology with MetaCyc database (JunGeng/Microbiota-D3), a genome-scale metabolic model of Eubacterium limosum. It holds 17 reactions and 17 genes.

1. lysinemdashtRNA ligase (LYSINE--TRNA-LIGASE-RXN), EC 6.1.1.6
   ATP + L-lysine + LYS-tRNAs -> AMP + Charged-LYS-tRNAs + diphosphate  (system)
   Genes: lysS [WP_038353653.1]

2. valinemdashtRNA ligase (VALINE--TRNA-LIGASE-RXN), EC 6.1.1.9
   ATP + L-valine + VAL-tRNAs -> AMP + Charged-VAL-tRNAs + diphosphate  (system)
   Genes: B2M23_RS15260 [WP_038354013.1]

3. histidinemdashtRNA ligase (HISTIDINE--TRNA-LIGASE-RXN), EC 6.1.1.21
   ATP + L-histidine + HIS-tRNAs -> AMP + Charged-HIS-tRNAs + diphosphate  (system)
   Genes: WP_038352538.1

4. threoninemdashtRNA ligase (THREONINE--TRNA-LIGASE-RXN), EC 6.1.1.3
   ATP + L-threonine + THR-tRNAs -> AMP + Charged-THR-tRNAs + diphosphate  (system)
   Genes: thrS [WP_038351631.1]

5. glutamatemdashtRNA ligase;glutamyl-tRNAGlu synthetase (GLURS-RXN), EC 6.1.1.17
   ATP + L-glutamate + GLT-tRNAs -> AMP + Charged-GLT-tRNAs + diphosphate  (system)
   Genes: gltX [WP_038352832.1]

6. methioninemdashtRNA ligase (METHIONINE--TRNA-LIGASE-RXN), EC 6.1.1.10
   ATP + ALA-tRNAs + L-methionine -> AMP + Charged-MET-tRNAs + diphosphate  (system)
   Genes: WP_052237371.1

7. isoleucinemdashtRNA ligase (ISOLEUCINE--TRNA-LIGASE-RXN), EC 6.1.1.5
   ATP + L-isoleucine + ILE-tRNAs -> AMP + Charged-ILE-tRNAs + diphosphate  (system)
   Genes: ileS [WP_038350938.1]

8. tryptophanmdashtRNA ligase (TRYPTOPHAN--TRNA-LIGASE-RXN), EC 6.1.1.2
   ATP + L-tryptophan + TRP-tRNAs -> AMP + Charged-TRP-tRNAs + diphosphate  (system)
   Genes: trpS [WP_038352208.1]

9. glutaminyl-tRNA synthetase;glutaminemdashtRNA ligase (GLUTAMINE--TRNA-LIGASE-RXN), EC 6.1.1.18
   ATP + L-glutamine + GLN-tRNAs -> AMP + Charged-GLN-tRNAs + diphosphate  (system)
   Genes: B2M23_RS18590 [WP_038351513.1]

10. aspartyl-tRNAAsp synthetase;aspartatemdashtRNA ligase;aspartyl-tRNA synthetase (ASPARTATE--TRNA-LIGASE-RXN), EC 6.1.1.12
   ASP-tRNAs + ATP + L-aspartate -> AMP + Charged-ASP-tRNAs + diphosphate  (system)
   Genes: aspS [WP_038352818.1]

11. methioninemdashtRNA ligase (RXN-16165), EC 6.1.1.10
   ATP + ALA-tRNAs + L-methionine -> AMP + L-methionyl-tRNA(fMet) + diphosphate  (system)
   Genes: WP_052237371.1

12. alaninemdashtRNA ligase (ALANINE--TRNA-LIGASE-RXN), EC 6.1.1.7
   ALA-tRNAs + ATP + L-alanine -> AMP + Charged-ALA-tRNAs + diphosphate  (system)
   Genes: alaS [WP_038352995.1]

13. phenylalaninemdashtRNA ligase (PHENYLALANINE--TRNA-LIGASE-RXN), EC 6.1.1.20
   ATP + L-phenylalanine + PHE-tRNAs -> AMP + Charged-PHE-tRNAs + diphosphate  (system)
   Genes: pheS [WP_038351633.1] or pheT [WP_038351634.1]

14. leucinemdashtRNA ligase (LEUCINE--TRNA-LIGASE-RXN), EC 6.1.1.4
   ATP + L-leucine + LEU-tRNAs -> AMP + Charged-LEU-tRNAs + diphosphate  (system)
   Genes: leuS [WP_038350644.1]

15. tyrosinemdashtRNA ligase (TYROSINE--TRNA-LIGASE-RXN), EC 6.1.1.1
   ATP + L-tyrosine + TYR-tRNAs -> AMP + Charged-TYR-tRNAs + diphosphate  (system)
   Genes: tyrS [WP_038352537.1]

16. L-serine:tRNASer ligase (AMP-forming);seryl-tRNAser synthetase (SERINE--TRNA-LIGASE-RXN), EC 6.1.1.11
   ATP + L-serine + SER-tRNAs -> AMP + Charged-SER-tRNAs + diphosphate  (system)
   Genes: serS [WP_038352612.1]

17. cysteinemdashtRNA ligase (CYSTEINE--TRNA-LIGASE-RXN), EC 6.1.1.16
   ATP + L-cysteine + CYS-tRNAs -> AMP + Charged-CYS-tRNAs + diphosphate  (system)
   Genes: cysS [WP_038351986.1]